Pathway: Nucleotide metabolism - Mesorhizobium ciceri biovar biserrulae
KEGG pathway mci01232
Organism: Mesorhizobium ciceri biovar biserrulae (Prokaryotes > Bacteria > Alphaproteobacteria > Mesorhizobium)
Derived from the reference map by orthology, which does not show that the pathway is active here.
Class: Pathway map

[Guanine ribonucleotide biosynthesis, IMP => GDP,GTP (module M00050, complete in this genome)]
(1) IMP => Xanthosine 5'-phosphate. IMP + NAD+ + H2O <=> Xanthosine 5'-phosphate + NADH + H+ (R01130, EC 1.1.1.205). Catalysed by IMP dehydrogenase: Mesci_4516.
(2) Xanthosine 5'-phosphate => GMP. ATP + Xanthosine 5'-phosphate + Ammonia <=> AMP + Diphosphate + GMP (R01230, EC 6.3.5.2). Catalysed by GMP synthase (glutamine-hydrolysing): Mesci_1054, Mesci_2548. Alternatively: ATP + Xanthosine 5'-phosphate + L-Glutamine + H2O <=> AMP + Diphosphate + GMP + L-Glutamate (R01231, EC 6.3.5.2). Catalysed by GMP synthase (glutamine-hydrolysing): Mesci_1054, Mesci_2548.
(3) GMP <=> GDP. ATP + GMP <=> ADP + GDP (R00332, EC 2.7.4.8). Catalysed by guanylate kinase: Mesci_4746.
(4) GDP <=> GTP. ATP + GDP <=> ADP + GTP (R00330, EC 2.7.4.6). Catalysed by nucleoside-diphosphate kinase: Mesci_4710.

[Pyrimidine ribonucleotide biosynthesis, UMP => UDP/UTP,CDP/CTP (module M00052, complete in this genome)]
(1) UMP <=> UDP. ATP + UMP <=> ADP + UDP (R00158, EC 2.7.4.22). Catalysed by uridylate kinase: Mesci_3980.
(2) UDP <=> UTP. ATP + UDP <=> ADP + UTP (R00156, EC 2.7.4.6). Catalysed by nucleoside-diphosphate kinase: Mesci_4710.
(3) UTP => CTP. ATP + UTP + Ammonia <=> ADP + Orthophosphate + CTP (R00571, EC 6.3.4.2). Catalysed by CTP synthase: Mesci_3953. Alternatively: ATP + UTP + L-Glutamine + H2O <=> ADP + Orthophosphate + CTP + L-Glutamate (R00573, EC 6.3.4.2). Catalysed by CTP synthase: Mesci_3953.
(4) CTP <=> CDP. ATP + CDP <=> ADP + CTP (R00570, EC 2.7.4.6). Catalysed by nucleoside-diphosphate kinase: Mesci_4710.

[Adenine ribonucleotide degradation, AMP => Urate (module M00958, complete in this genome)]
(1) AMP => IMP. Reaction R00181. No gene is listed for this step.
(2) IMP => Inosine. IMP + H2O <=> Inosine + Orthophosphate (R01126, EC 3.1.3.5). Catalysed by 5'-nucleotidase: Mesci_5666; 5'/3'-nucleotidase: Mesci_1472, Mesci_3499; 5'-nucleotidase / UDP-sugar diphosphatase: Mesci_1888.
(3) From the substrate of step 1: AMP => Adenosine. AMP + H2O <=> Adenosine + Orthophosphate (R00183, EC 3.1.3.5). Catalysed by 5'-nucleotidase: Mesci_5666; 5'/3'-nucleotidase: Mesci_1472, Mesci_3499; 5'-nucleotidase / UDP-sugar diphosphatase: Mesci_1888.
(4) Adenosine => Inosine. Adenosine + H2O <=> Inosine + Ammonia (R01560, EC 3.5.4.4). Catalysed by adenosine deaminase: Mesci_1782; purine-nucleoside/S-methyl-5'-thioadenosine phosphorylase / adenosine deaminase: Mesci_2166.
(5) Inosine <=> Hypoxanthine. Inosine + Orthophosphate <=> Hypoxanthine + alpha-D-Ribose 1-phosphate (R01863, EC 2.4.2.1). Catalysed by purine-nucleoside phosphorylase: Mesci_1786; purine-nucleoside phosphorylase: Mesci_4082; purine-nucleoside/S-methyl-5'-thioadenosine phosphorylase / adenosine deaminase: Mesci_2166.
(6) Hypoxanthine => Xanthine. Hypoxanthine + NAD+ + H2O <=> Xanthine + NADH + H+ (R01768, EC 1.17.1.4). Catalysed by xanthine dehydrogenase YagR molybdenum-binding subunit: Mesci_2886, Mesci_2889, Mesci_3780; xanthine dehydrogenase YagS FAD-binding subunit: Mesci_2887, Mesci_2890, Mesci_3779; xanthine dehydrogenase small subunit: Mesci_0370; xanthine dehydrogenase large subunit: Mesci_0369; xanthine dehydrogenase YagT iron-sulfur-binding subunit: Mesci_2888, Mesci_2891, Mesci_3778.
(7) Xanthine => Urate. Xanthine + NAD+ + H2O <=> Urate + NADH + H+ (R02103, EC 1.17.1.4). Catalysed by xanthine dehydrogenase YagR molybdenum-binding subunit: Mesci_2886, Mesci_2889, Mesci_3780; xanthine dehydrogenase YagS FAD-binding subunit: Mesci_2887, Mesci_2890, Mesci_3779; xanthine dehydrogenase small subunit: Mesci_0370; xanthine dehydrogenase large subunit: Mesci_0369; xanthine dehydrogenase YagT iron-sulfur-binding subunit: Mesci_2888, Mesci_2891, Mesci_3778.

[Adenine ribonucleotide biosynthesis, IMP => ADP,ATP (module M00049, complete in this genome)]
(1) IMP => N6-(1,2-Dicarboxyethyl)-AMP. GTP + IMP + L-Aspartate <=> GDP + Orthophosphate + N6-(1,2-Dicarboxyethyl)-AMP (R01135, EC 6.3.4.4). Catalysed by adenylosuccinate synthase: Mesci_1307, Mesci_3896.
(2) N6-(1,2-Dicarboxyethyl)-AMP => AMP. N6-(1,2-Dicarboxyethyl)-AMP <=> Fumarate + AMP (R01083, EC 4.3.2.2). Catalysed by adenylosuccinate lyase: Mesci_4348.
(3) AMP <=> ADP. ATP + AMP <=> 2 ADP (R00127, EC 2.7.4.3). Catalysed by adenylate kinase: Mesci_3647.
(4) ADP <=> ATP. ATP + NDP <=> ADP + Nucleoside triphosphate (R00331, EC 2.7.4.6). Catalysed by nucleoside-diphosphate kinase: Mesci_4710.

[Guanine ribonucleotide degradation, GMP => Urate (module M00959, complete in this genome)]
(1) GMP => Guanosine. GMP + H2O <=> Guanosine + Orthophosphate (R01227, EC 3.1.3.5). Catalysed by 5'-nucleotidase: Mesci_5666; 5'/3'-nucleotidase: Mesci_1472, Mesci_3499; 5'-nucleotidase / UDP-sugar diphosphatase: Mesci_1888.
(2) Guanosine <=> Guanine. Guanosine + Orthophosphate <=> Guanine + alpha-D-Ribose 1-phosphate (R02147, EC 2.4.2.1). Catalysed by purine-nucleoside phosphorylase: Mesci_1786; purine-nucleoside phosphorylase: Mesci_4082; purine-nucleoside/S-methyl-5'-thioadenosine phosphorylase / adenosine deaminase: Mesci_2166.
(3) Guanine => Xanthine. Guanine + H2O <=> Xanthine + Ammonia (R01676, EC 3.5.4.3). Catalysed by guanine deaminase: Mesci_0363.
(4) Xanthine => Urate. Reaction R02103 (Mesci_2886, Mesci_2889, Mesci_3780, Mesci_2887, Mesci_2890, Mesci_3779, Mesci_0370, Mesci_0369, Mesci_2888, Mesci_2891, Mesci_3778), as in step 7 of module M00958.

[Deoxyribonucleotide biosynthesis, ADP/GDP/CDP/UDP => dATP/dGTP/dCTP/dUTP (module M00053, partly present)]
(1) ADP => dADP. dADP + Thioredoxin disulfide + H2O <=> Thioredoxin + ADP (R02017, EC 1.17.4.1). Catalysed by ribonucleoside-diphosphate reductase alpha chain: Mesci_4247.
(2) dADP <=> dATP. ATP + dADP <=> ADP + dATP (R01137, EC 2.7.4.6). Catalysed by nucleoside-diphosphate kinase: Mesci_4710.
(3) New starting compound: GDP => dGDP. dGDP + Thioredoxin disulfide + H2O <=> GDP + Thioredoxin (R02019, EC 1.17.4.1). Catalysed by ribonucleoside-diphosphate reductase alpha chain: Mesci_4247.
(4) dGDP <=> dGTP. ATP + dGDP <=> ADP + dGTP (R01857, EC 2.7.4.6). Catalysed by nucleoside-diphosphate kinase: Mesci_4710.
(5) New starting compound: CDP => dCDP. dCDP + Thioredoxin disulfide + H2O <=> Thioredoxin + CDP (R02024, EC 1.17.4.1). Catalysed by ribonucleoside-diphosphate reductase alpha chain: Mesci_4247.
(6) dCDP <=> dCTP. ATP + dCDP <=> ADP + dCTP (R02326, EC 2.7.4.6). Catalysed by nucleoside-diphosphate kinase: Mesci_4710.
(7) New starting compound: UDP <=> dUDP. dUDP + Thioredoxin disulfide + H2O <=> Thioredoxin + UDP (R02018, EC 1.17.4.1). Catalysed by ribonucleoside-diphosphate reductase alpha chain: Mesci_4247.
(8) dUDP <=> dUTP. ATP + dUDP <=> ADP + dUTP (R02331, EC 2.7.4.6). Catalysed by nucleoside-diphosphate kinase: Mesci_4710.

[Pyrimidine deoxyribonucleotide biosynthesis, UDP => dTTP (module M00938, partly present)]
(1) UDP <=> dUDP. Reaction R02018 (Mesci_4247), as in step 7 of module M00053.
(2) dUDP <=> dUTP. Reaction R02331 (Mesci_4710), as in step 8 of module M00053.
(3) dUTP => dUMP. dUTP + H2O <=> dUMP + Diphosphate (R02100, EC 3.6.1.23). Catalysed by dUTP diphosphatase: Mesci_0173.
(4) dUMP => dTMP. dUMP + 5,10-Methylenetetrahydrofolate <=> Dihydrofolate + dTMP (R02101, EC 2.1.1.45). Catalysed by thymidylate synthase: Mesci_3215.
(5) dTMP => dTDP. ATP + dTMP <=> ADP + dTDP (R02094, EC 2.7.4.9). Catalysed by dTMP kinase: Mesci_3794.
(6) dTDP <=> dTTP. ATP + dTDP <=> ADP + dTTP (R02093, EC 2.7.4.6). Catalysed by nucleoside-diphosphate kinase: Mesci_4710.

[Further reactions]
* AMP => Adenine. AMP + H2O <=> Adenine + D-Ribose 5-phosphate (R00182, EC 3.2.2.4). Catalysed by AMP nucleosidase: Mesci_4856.
* Adenine <=> AMP. AMP + Diphosphate <=> Adenine + 5-Phospho-alpha-D-ribose 1-diphosphate (R00190, EC 2.4.2.7). Catalysed by adenine phosphoribosyltransferase: Mesci_2150.
* Adenine => Hypoxanthine. Adenine + H2O <=> Hypoxanthine + Ammonia (R01244, EC 3.5.4.2). Catalysed by adenine deaminase: Mesci_3522.
* Hypoxanthine => IMP. IMP + Diphosphate <=> Hypoxanthine + 5-Phospho-alpha-D-ribose 1-diphosphate (R01132, EC 2.4.2.8). Catalysed by hypoxanthine phosphoribosyltransferase: Mesci_1552.
* dGTP => Deoxyguanosine. dGTP + H2O <=> Deoxyguanosine + Triphosphate (R01856, EC 3.1.5.1). Catalysed by dGTPase: Mesci_3489, Mesci_3827.
* dGMP => Deoxyguanosine. dGMP + H2O <=> Deoxyguanosine + Orthophosphate (R01968, EC 3.1.3.5, 3.1.3.89). Catalysed by 5'-nucleotidase: Mesci_5666; 5'/3'-nucleotidase: Mesci_1472, Mesci_3499; 5'-nucleotidase: Mesci_3897, Mesci_4806; 5'-nucleotidase / UDP-sugar diphosphatase: Mesci_1888.
* Deoxyguanosine <=> Guanine. Deoxyguanosine + Orthophosphate <=> Guanine + 2-Deoxy-D-ribose 1-phosphate (R01969, EC 2.4.2.1). Catalysed by purine-nucleoside phosphorylase: Mesci_1786; purine-nucleoside phosphorylase: Mesci_4082.
* Guanine => GMP. GMP + Diphosphate <=> Guanine + 5-Phospho-alpha-D-ribose 1-diphosphate (R01229, EC 2.4.2.22, 2.4.2.8). Catalysed by hypoxanthine phosphoribosyltransferase: Mesci_1552; xanthine phosphoribosyltransferase: Mesci_4244.
* dGMP <=> dGDP. ATP + dGMP <=> ADP + dGDP (R02090, EC 2.7.4.8). Catalysed by guanylate kinase: Mesci_4746.
* Cytosine => Uracil. Cytosine + H2O <=> Uracil + Ammonia (R00974, EC 3.5.4.1). Catalysed by cytosine/creatinine deaminase: Mesci_0163, Mesci_3325.
* Uracil => UMP. UMP + Diphosphate <=> Uracil + 5-Phospho-alpha-D-ribose 1-diphosphate (R00966, EC 2.4.2.9). Catalysed by uracil phosphoribosyltransferase: Mesci_1783.
* UMP => Uridine. UMP + H2O <=> Uridine + Orthophosphate (R00963, EC 3.1.3.5). Catalysed by 5'-nucleotidase: Mesci_5666; 5'/3'-nucleotidase: Mesci_1472, Mesci_3499; 5'-nucleotidase / UDP-sugar diphosphatase: Mesci_1888.
* CMP => Cytidine. CMP + H2O <=> Cytidine + Orthophosphate (R00511, EC 3.1.3.5). Catalysed by 5'-nucleotidase: Mesci_5666; 5'/3'-nucleotidase: Mesci_1472, Mesci_3499; 5'-nucleotidase / UDP-sugar diphosphatase: Mesci_1888.
* CMP <=> CDP. ATP + CMP <=> ADP + CDP (R00512, EC 2.7.4.25). Catalysed by CMP/dCMP kinase: Mesci_0311.
* Cytidine => Uridine. Cytidine + H2O <=> Uridine + Ammonia (R01878, EC 3.5.4.5). Catalysed by cytidine deaminase: Mesci_1787.
* dUMP => dUDP. ATP + dUMP <=> ADP + dUDP (R02098, EC 2.7.4.9). Catalysed by dTMP kinase: Mesci_3794.
* dUMP => Deoxyuridine. dUMP + H2O <=> Deoxyuridine + Orthophosphate (R02102, EC 3.1.3.5, 3.1.3.89). Catalysed by 5'-nucleotidase: Mesci_5666; 5'/3'-nucleotidase: Mesci_1472, Mesci_3499; 5'-nucleotidase: Mesci_3897, Mesci_4806; 5'-nucleotidase / UDP-sugar diphosphatase: Mesci_1888.
* Deoxyuridine => dUMP. ATP + Deoxyuridine <=> ADP + dUMP (R02099, EC 2.7.1.21). Catalysed by thymidine kinase: Mesci_2116.
* dCMP => Deoxycytidine. dCMP + H2O <=> Deoxycytidine + Orthophosphate (R01664, EC 3.1.3.5, 3.1.3.89). Catalysed by 5'-nucleotidase: Mesci_5666; 5'/3'-nucleotidase: Mesci_1472, Mesci_3499; 5'-nucleotidase: Mesci_3897, Mesci_4806; 5'-nucleotidase / UDP-sugar diphosphatase: Mesci_1888.
* dCMP <=> dCDP. ATP + dCMP <=> ADP + dCDP (R01665, EC 2.7.4.25). Catalysed by CMP/dCMP kinase: Mesci_0311.
* Deoxycytidine => Deoxyuridine. Deoxycytidine + H2O <=> Deoxyuridine + Ammonia (R02485, EC 3.5.4.5). Catalysed by cytidine deaminase: Mesci_1787.
* dCTP => dUTP. dCTP + H2O <=> dUTP + Ammonia (R02325, EC 3.5.4.13). Catalysed by dCTP deaminase: Mesci_5495, Mesci_5981.
* dTMP => Thymidine. dTMP + H2O <=> Thymidine + Orthophosphate (R01569, EC 3.1.3.5, 3.1.3.89). Catalysed by 5'-nucleotidase: Mesci_5666; 5'/3'-nucleotidase: Mesci_1472, Mesci_3499; 5'-nucleotidase: Mesci_3897, Mesci_4806; 5'-nucleotidase / UDP-sugar diphosphatase: Mesci_1888.
* Thymidine => dTMP. ATP + Thymidine <=> ADP + dTMP (R01567, EC 2.7.1.21). Catalysed by thymidine kinase: Mesci_2116.
* Thymidine <=> Thymine. Thymidine + Orthophosphate <=> Thymine + 2-Deoxy-D-ribose 1-phosphate (R01570, EC 2.4.2.4). Catalysed by thymidine phosphorylase: Mesci_1785.
* dTTP => dTMP. dTTP + H2O <=> dTMP + Diphosphate (R11323, EC 3.6.1.9, 3.6.1.-). Catalysed by nucleoside triphosphate diphosphatase: Mesci_3714; nucleoside triphosphate pyrophosphatase: Mesci_0867, Mesci_2364.
* Adenosine <=> Adenine. Adenosine + Orthophosphate <=> Adenine + alpha-D-Ribose 1-phosphate (R01561, EC 2.4.2.1). Catalysed by purine-nucleoside phosphorylase: Mesci_1786; purine-nucleoside phosphorylase: Mesci_4082; purine-nucleoside/S-methyl-5'-thioadenosine phosphorylase / adenosine deaminase: Mesci_2166.
* Xanthine => Xanthosine 5'-phosphate. Xanthosine 5'-phosphate + Diphosphate <=> Xanthine + 5-Phospho-alpha-D-ribose 1-diphosphate (R02142, EC 2.4.2.22, 2.4.2.8). Catalysed by hypoxanthine phosphoribosyltransferase: Mesci_1552; xanthine phosphoribosyltransferase: Mesci_4244.
* Xanthosine 5'-phosphate => Xanthosine. Xanthosine 5'-phosphate + H2O <=> Xanthosine + Orthophosphate (R02719, EC 3.1.3.5). Catalysed by 5'-nucleotidase: Mesci_5666; 5'/3'-nucleotidase: Mesci_1472, Mesci_3499; 5'-nucleotidase / UDP-sugar diphosphatase: Mesci_1888.
* Xanthosine <=> Xanthine. Xanthosine + Orthophosphate <=> Xanthine + alpha-D-Ribose 1-phosphate (R02297, EC 2.4.2.1). Catalysed by purine-nucleoside phosphorylase: Mesci_1786; purine-nucleoside phosphorylase: Mesci_4082.
* ATP => AMP. ATP + H2O <=> AMP + Diphosphate (R00087, EC 3.6.1.9). Catalysed by nucleoside triphosphate diphosphatase: Mesci_3714.
* GTP => GMP. GTP + H2O <=> GMP + Diphosphate (R00426, EC 3.6.1.9). Catalysed by nucleoside triphosphate diphosphatase: Mesci_3714.
* UTP => UMP. UTP + H2O <=> UMP + Diphosphate (R00662, EC 3.6.1.9, 3.6.1.-). Catalysed by nucleoside triphosphate diphosphatase: Mesci_3714; nucleoside triphosphate pyrophosphatase: Mesci_0867, Mesci_2364.
* CTP => CMP. CTP + H2O <=> CMP + Diphosphate (R00515, EC 3.6.1.9, 3.6.1.-). Catalysed by nucleoside triphosphate diphosphatase: Mesci_3714; nucleoside triphosphate pyrophosphatase: Mesci_0867, Mesci_2364.
* XTP => Xanthosine 5'-phosphate. XTP + H2O <=> Xanthosine 5'-phosphate + Diphosphate (R02720, EC 3.6.1.66). Catalysed by XTP/dITP diphosphohydrolase: Mesci_0766.
* dIDP <=> dITP. ATP + dIDP <=> ADP + dITP (R03530, EC 2.7.4.6). Catalysed by nucleoside-diphosphate kinase: Mesci_4710.
* dITP => 2'-Deoxyinosine 5'-phosphate. dITP + H2O <=> 2'-Deoxyinosine 5'-phosphate + Diphosphate (R03531, EC 3.6.1.66). Catalysed by XTP/dITP diphosphohydrolase: Mesci_0766.
* 2'-Deoxyinosine 5'-phosphate => Deoxyinosine. 2'-Deoxyinosine 5'-phosphate + H2O <=> Deoxyinosine + Orthophosphate (R12958, EC 3.1.3.5, 3.1.3.89). Catalysed by 5'-nucleotidase: Mesci_5666; 5'/3'-nucleotidase: Mesci_1472, Mesci_3499; 5'-nucleotidase: Mesci_3897, Mesci_4806; 5'-nucleotidase / UDP-sugar diphosphatase: Mesci_1888.
* Deoxyinosine <=> Hypoxanthine. Deoxyinosine + Orthophosphate <=> Hypoxanthine + 2-Deoxy-D-ribose 1-phosphate (R02748, EC 2.4.2.1). Catalysed by purine-nucleoside phosphorylase: Mesci_1786; purine-nucleoside phosphorylase: Mesci_4082.
* IDP <=> ITP. ATP + IDP <=> ADP + ITP (R00722, EC 2.7.4.6). Catalysed by nucleoside-diphosphate kinase: Mesci_4710.
* dAMP <=> dADP. ATP + dAMP <=> ADP + dADP (R01547, EC 2.7.4.3). Catalysed by adenylate kinase: Mesci_3647.
* dAMP => Deoxyadenosine. dAMP + H2O <=> Deoxyadenosine + Orthophosphate (R02088, EC 3.1.3.5, 3.1.3.89). Catalysed by 5'-nucleotidase: Mesci_5666; 5'/3'-nucleotidase: Mesci_1472, Mesci_3499; 5'-nucleotidase: Mesci_3897, Mesci_4806; 5'-nucleotidase / UDP-sugar diphosphatase: Mesci_1888.
* Deoxyadenosine => Deoxyinosine. Deoxyadenosine + H2O <=> Deoxyinosine + Ammonia (R02556, EC 3.5.4.4). Catalysed by adenosine deaminase: Mesci_1782.
* Deoxyadenosine <=> Adenine. Deoxyadenosine + Orthophosphate <=> Adenine + 2-Deoxy-D-ribose 1-phosphate (R02557, EC 2.4.2.1). Catalysed by purine-nucleoside phosphorylase: Mesci_1786; purine-nucleoside phosphorylase: Mesci_4082.

[Modules complete in this genome]
* Adenine ribonucleotide biosynthesis, IMP => ADP,ATP (M00049)
* Guanine ribonucleotide biosynthesis, IMP => GDP,GTP (M00050)
* Pyrimidine ribonucleotide biosynthesis, UMP => UDP/UTP,CDP/CTP (M00052)
* Guanine ribonucleotide degradation, GMP => Urate (M00959)
* Adenine ribonucleotide degradation, AMP => Urate (M00958)
